One subsystem of AGORA2 Eubacterium rectale M104 1, a genome-scale metabolic model of Eubacterium rectale M104 1, version 2.01: 3 reactions and 2 genes.

1. Adenine Phosphoribosyltransferase, EC 2.4.2.7, 2.4.2.8
   Adenine + 5-Phospho-alpha-D-ribose 1-diphosphate -> AMP + Diphosphate  (cytosol)
   Genes: 657317.3.peg.1369

2. Guanine Phosphoribosyltransferase, EC 2.4.2.22, 2.4.2.7, 2.4.2.8
   Guanine + 5-Phospho-alpha-D-ribose 1-diphosphate -> GMP + Diphosphate  (cytosol)
   Genes: 657317.3.peg.3137

3. Hypoxanthine Phosphoribosyltransferase (Hypoxanthine), EC 2.4.2.8
   Hypoxanthine + 5-Phospho-alpha-D-ribose 1-diphosphate -> IMP + Diphosphate  (cytosol)
   Genes: 657317.3.peg.3137

Genes: 657317.3.peg.1369, 657317.3.peg.3137

Subsystem: Nucleotide salvage pathway